AGORA2 Bacillus cereus ATCC 14579: Folate metabolism
Organism: Bacillus cereus ATCC 14579
26 reactions and 42 genes.

1. 4-amino-4-deoxychorismate synthase (ADCS), EC 2.6.1.85
   chorismate + L-glutamine => 4-amino-4-deoxychorismate + L-glutamate  (cytosol)
   Genes: BC0077 or BC1233 or BC0076

2. 4-aminobenzoate synthase (ADCL), EC 4.1.3.38
   4-amino-4-deoxychorismate => 4-Aminobenzoate + H+ + Pyruvate  (cytosol)
   Genes: BC0078

3. dihydropteroate synthase (DHPS), EC 2.5.1.15
   2-Amino-4-hydroxy-6-hydroxymethyl-7,8-dihydropteridine + 4-Aminobenzoate => Dihydropteroate + H2O  (cytosol)
   Genes: (BC0079 or NP_829974.1) or NP_832685.1

4. dihydrofolate synthase (DHFS), EC 6.3.2.12
   ATP + Dihydropteroate + L-glutamate => ADP + 7,8-Dihydrofolate + H+ + phosphate  (cytosol)
   Genes: (BC4464 or NP_834176.1) and BC4464

5. dihydrofolate reductase (DHFOR2), EC 1.5.1.3
   7,8-Dihydrofolate + NADP+ <=> Folate + NADPH  (cytosol)
   Genes: BC2192 or NP_831957.1 or BC0650

6. Dihydrofolate Reductase (DHFR), EC 1.5.1.3
   7,8-Dihydrofolate + H+ + NADPH <=> NADP+ + 5,6,7,8-Tetrahydrofolate  (cytosol)
   Genes: BC0650 or NP_831957.1 or BC2192

7. 5-Formyltetrahydrofolate:L-glutamate N-formiminotransferase (5MTHFGLUNFT)
   5-formyltetrahydrofolate(2-) + L-glutamate <=> H+ + N-Formyl-L-glutamate + 5,6,7,8-Tetrahydrofolate  (cytosol)
   Genes: NP_832387.1 or NP_833585.1 or BC3864

8. TetrahydrofolateL-glutamate gamma-ligase (ADP-forming) (FPGS_tm), EC 6.3.2.17
   ATP + L-glutamate + 5,6,7,8-Tetrahydrofolate => ADP + H+ + phosphate + Tetrahydrofolyl-[Glu](2)  (cytosol)
   Genes: BC4464 and (BC4464 or NP_834176.1)

9. Formate-Tetrahydrofolate Ligase (FTHFL), EC 6.3.2.17
   ATP + Formate + 5,6,7,8-Tetrahydrofolate => 10-Formyltetrahydrofolate + ADP + phosphate  (cytosol)
   Genes: NP_831869.1 or BC2101

10. Folylpolyglutamate Synthetase (10Fthf) (FPGS7), EC 6.3.2.17
   10-Formyltetrahydrofolate + ATP + 4 L-glutamate => 10-formyltetrahydrofolate-[Glu](5) + ADP + 3 H2O + H+ + phosphate  (cytosol)
   Genes: (NP_834176.1 or BC4464) and BC4464

11. Methenyltetrahydrofolate Cyclohydrolase (MTHFC), EC 3.5.4.9
   H2O + 5,10-Methenyltetrahydrofolate <=> 10-Formyltetrahydrofolate + H+  (cytosol)
   Genes: (NP_831869.1 or BC2101) or (BC4180 and BC4180)

12. Glutamate formiminotransferase (EC 2.1.2.5) @ Glutamate formyltransferase (GLUFORT)
   5-Formiminotetrahydrofolate + L-glutamate <=> N-Formimidoyl-L-glutamate + H+ + 5,6,7,8-Tetrahydrofolate  (cytosol)
   Genes: NP_833585.1 or NP_832387.1 or BC3864

13. Glycine Cleavage System (GLYCL), EC 2.1.2.10
   Glycine + NAD+ + 5,6,7,8-Tetrahydrofolate => CO2 + 5,10-Methylenetetrahydrofolate + NADH + Ammonium  (cytosol)
   Genes: BC0332 or NP_830171.1

14. methylenetetrahydrofolate reductase NADPH2 (METFR), EC 1.5.1.20
   5-Methyltetrahydrofolate + NADP+ <=> 2 H+ + 5,10-Methylenetetrahydrofolate + NADPH  (cytosol)
   Genes: BC4251

15. Methylenetetrahydrofolate Dehydrogenase (NADP) (MTHFD), EC 1.5.1.5
   5,10-Methylenetetrahydrofolate + NADP+ <=> 5,10-Methenyltetrahydrofolate + NADPH  (cytosol)
   Genes: BC4180 and BC4180

16. aminomethyltransferase (FOMETR)
   5-formyltetrahydrofolate(2-) + H+ <=> H2O + 5,10-Methenyltetrahydrofolate  (cytosol)
   Genes: NP_830171.1 or BC0332

17. rxn03005 (THFHL)
   N2-Formyl-N1-(5-phospho-D-ribosyl)glycinamide + 2 H+ + 5,6,7,8-Tetrahydrofolate <=> N1-(5-Phospho-D-ribosyl)glycinamide + H2O + 5,10-Methenyltetrahydrofolate  (cytosol)
   Genes: BC0332 or NP_830171.1

18. dihydropteroate synthase (FOLD3), EC 2.5.1.15
   2-Amino-4-hydroxy-6-hydroxymethyl-7,8-dihydropteridine diphosphate + 4-Aminobenzoate => Dihydropteroate + Diphosphate  (cytosol)
   Genes: (BC0079 or NP_829974.1) or NP_832685.1

19. alkaline phosphatase (Dihydroneopterin) (AKP1), EC 3.1.3.1
   7,8-dihydroneopterin 3-triphosphate(4-) + 3 H2O => Dihydroneopterin + 2 H+ + 3 phosphate  (cytosol)
   Genes: NP_831801.1 or NP_832732.1 or NP_834528.1 or NP_830618.1 or NP_830297.1 or BC2986 or NP_834696.1 or NP_830921.1 or BC4343 or NP_834710.1 or NP_834055.1

20. dihydroneopterin aldolase (DHNPA), EC 4.1.2.25
   Dihydroneopterin => 2-Amino-4-hydroxy-6-hydroxymethyl-7,8-dihydropteridine + glycolaldehyde  (cytosol)
   Genes: NP_829975.1 or BC0080

21. 2-amino-4-hydroxy-6-hydroxymethyldihydropteridine diphosphokinase (HPPK), EC 2.7.6.3
   2-Amino-4-hydroxy-6-hydroxymethyl-7,8-dihydropteridine + ATP => 2-Amino-4-hydroxy-6-hydroxymethyl-7,8-dihydropteridine diphosphate + AMP + H+  (cytosol)
   Genes: NP_829976.1 or BC0081

22. 5-Formethyltetrahydrofolate Cyclo-Ligase (FTHFCL), EC 6.3.3.2
   5-formyltetrahydrofolate(2-) + ATP => ADP + 5,10-Methenyltetrahydrofolate + phosphate  (cytosol)
   Genes: (NP_833976.1 or BC4262) or NP_830147.1

23. GTP 7, 8-8, 9-Dihydrolase (r0120), EC 3.5.4.16
   GTP + H2O => Formamidopyrimidine nucleoside triphosphate  (cytosol)
   Genes: BC1511 or (BC3012 or NP_832758.1)

24. Formamidopyrimidine Nucleoside Triphosphate 7, 8-8, 9-Dihydrolase (r0775), EC 3.5.4.16
   Formamidopyrimidine nucleoside triphosphate + H2O => 2,5-Diaminopyrimidine nucleoside triphosphate + Formate + H+  (cytosol)
   Genes: BC1511 or (NP_832758.1 or BC3012)

25. GTP 7, 8-8, 9-Dihydrolase (r0777), EC 3.5.4.16
   2,5-Diaminopyrimidine nucleoside triphosphate => 2,5-Diamino-6-(5-triphosphoryl-3,4-trihydroxy-2-oxopentyl)- amino-4-oxopyrimidine  (cytosol)
   Genes: BC1511 or (NP_832758.1 or BC3012)

26. 2-Amino-4-Hydroxy-6- (Erythro-1, 2, 3-Trihydroxypropyl) Dihydropteridine Triphosphate 7, 8-8, 9-Dihydrolase (r0708), EC 3.5.4.16
   7,8-dihydroneopterin 3-triphosphate(4-) + H2O => 2,5-Diamino-6-(5-triphosphoryl-3,4-trihydroxy-2-oxopentyl)- amino-4-oxopyrimidine  (cytosol)
   Genes: BC1511 or (BC3012 or NP_832758.1)